blankName (saracardoso/Metabolic_Models): Cholesterol biosynthesis 3 (Kandustch-Russell pathway)
Organism: Homo sapiens
16 reactions and 9 genes.

1. MAR01535, EC 1.3.1.72
   H+ + lanosterol + NADPH => 24,25-dihydrolanosterol + NADP+  (cytosol)
   Genes: DHCR24
   Rhea 33920, 33919; KEGG R03689

2. MAR01536, EC 1.14.13.70
   24,25-dihydrolanosterol + H+ + NADPH + O2 => 4,4-dimethyl-14alpha-hydroxymethyl-5alpha-cholesta-8-en-3beta-ol + H2O + NADP+  (cytosol)
   Genes: CYP51A1

3. MAR01538, EC 1.14.13.70
   4,4-dimethyl-14alpha-hydroxymethyl-5alpha-cholesta-8-en-3beta-ol + H+ + NADPH + O2 => 4,4-dimethyl-14alpha-formyl-5alpha-cholesta-8-en-3beta-ol + 2 H2O + NADP+  (cytosol)
   Genes: CYP51A1

4. MAR01539, EC 1.14.13.70
   4,4-dimethyl-14alpha-formyl-5alpha-cholesta-8-en-3beta-ol + NADPH + O2 => 4,4-dimethyl-5alpha-cholesta-8,14-dien-3-beta-ol + formate + H2O + NADP+  (cytosol)
   Genes: CYP51A1

5. MAR01540, EC 1.3.1.70
   4,4-dimethyl-5alpha-cholesta-8,14-dien-3-beta-ol + H+ + NADPH => 4,4-dimethyl-5alpha-cholesta-8-en-3-beta-ol + NADP+  (cytosol)
   Genes: LBR or TM7SF2
   Evidence: PMID 11111101
   KEGG R07499

6. MAR01543, EC 1.14.13.72
   4,4-dimethyl-5alpha-cholesta-8-en-3-beta-ol + H+ + NADPH + O2 => 4alpha-hydroxymethyl-4beta-methyl-5alpha-cholesta-8-en-3beta-ol + H2O + NADP+  (cytosol)
   Genes: MSMO1 or FAXDC2

7. MAR01544, EC 1.14.13.72
   4alpha-hydroxymethyl-4beta-methyl-5alpha-cholesta-8-en-3beta-ol + H+ + NADPH + O2 => 4alpha-formyl-4beta-methyl-5alpha-cholesta-8-en-3beta-ol + 2 H2O + NADP+  (cytosol)
   Genes: MSMO1 or FAXDC2

8. MAR01545, EC 1.14.13.72
   4alpha-formyl-4beta-methyl-5alpha-cholesta-8-en-3beta-ol + H+ + NADPH + O2 => 4alpha-carboxy-4beta-methyl-5alpha-cholesta-8-en-3beta-ol + H2O + NADP+  (cytosol)
   Genes: MSMO1 or FAXDC2

9. MAR01546, EC 1.1.1.170
   4alpha-carboxy-4beta-methyl-5alpha-cholesta-8-en-3beta-ol + NADP+ => 4alpha-methyl-5alpha-cholesta-8-en-3-one + CO2 + H+ + NADPH  (cytosol)
   Genes: NSDHL

10. MAR01547, EC 1.1.1.270
   4alpha-methyl-5alpha-cholesta-8-en-3-one + H+ + NADPH => 4alpha-methyl-cholesta-8-enol + NADP+  (cytosol)
   Genes: HSD17B7

11. MAR01548, EC 1.14.13.72
   4alpha-methyl-cholesta-8-enol + H+ + NADPH + O2 => 4alpha-hydroxymethyl-5alpha-cholesta-8-en-3beta-ol + H2O + NADP+  (cytosol)
   Genes: MSMO1 or FAXDC2

12. MAR01549, EC 1.14.13.72
   4alpha-hydroxymethyl-5alpha-cholesta-8-en-3beta-ol + H+ + NADPH + O2 => 4alpha-formyl-5alpha-cholesta-8-en-3beta-ol + 2 H2O + NADP+  (cytosol)
   Genes: MSMO1 or FAXDC2

13. MAR01550, EC 1.14.13.72
   4alpha-formyl-5alpha-cholesta-8-en-3beta-ol + H+ + NADPH + O2 => 4alpha-carboxy-5alpha-cholesta-8-en-3beta-ol + H2O + NADP+  (cytosol)
   Genes: MSMO1 or FAXDC2

14. MAR01551, EC 1.1.1.170
   4alpha-carboxy-5alpha-cholesta-8-en-3beta-ol + NADP+ => 5alpha-cholesta-8-en-3-one + CO2 + H+ + NADPH  (cytosol)
   Genes: NSDHL

15. MAR01552, EC 1.1.1.270
   5alpha-cholesta-8-en-3-one + H+ + NADPH => cholestenol + NADP+  (cytosol)
   Genes: HSD17B7

16. MAR01553, EC 5.3.3.5
   cholestenol => lathosterol  (cytosol)
   Genes: EBP
   Evidence: PMID 11111101, 12133002, 4475632, 5810070
   KEGG R03353; MetaNetX MNXR108113, MNXR96687

Genes: DHCR24, CYP51A1, LBR, TM7SF2, MSMO1, FAXDC2, NSDHL, HSD17B7, EBP